# Carbapenem biosynthesis - Glaesserella parasuis KL0318
KEGG pathway hpak00332
Organism: Glaesserella parasuis KL0318 (Prokaryotes > Bacteria > other Gammaproteobacteria > Glaesserella)
Projected from a reference pathway through KEGG orthologs, so not all of it need apply to this organism.
Class: Metabolism > Biosynthesis of other secondary metabolites

[Reactions]
- L-Glutamate => L-Glutamyl 5-phosphate. ATP + L-Glutamate <=> ADP + L-Glutamyl 5-phosphate (R00239, EC 2.7.2.11). Catalysed by glutamate 5-kinase: JT17_00025.
- L-Glutamyl 5-phosphate => L-Glutamate 5-semialdehyde. L-Glutamate 5-semialdehyde + Orthophosphate + NADP+ <=> L-Glutamyl 5-phosphate + NADPH + H+ (R03313, EC 1.2.1.41). Catalysed by glutamate-5-semialdehyde dehydrogenase: JT17_05155.
